A KEGG organism pathway
Organism: Wolbachia endosymbiont of Ostrinia scapulalis (Prokaryotes > Bacteria > Alphaproteobacteria > Wolbachia)
Derived from the reference map by orthology, which does not show that the pathway is active here.

## Genes
- recJ (M1L26_000927): single-stranded-DNA-specific exonuclease RecJ [K07462; EC 3.1.-.-]
- ssb (M1L26_000027): single-stranded DNA-binding protein [K03111]
- recF (M1L26_000071): DNA replication/repair protein RecF [K03629]
- recO (M1L26_000739): DNA repair protein RecO [K03584]
- recR (M1L26_000051): recombination mediator RecR [K06187]
- recA (M1L26_000098): recombinase RecA [K03553]
- ruvA (M1L26_000842): Holliday junction branch migration protein RuvA [K03550]
- ruvB (M1L26_000841): Holliday junction branch migration DNA helicase RuvB [K03551; EC 5.6.2.4]
- ruvC (M1L26_000324): crossover junction endodeoxyribonuclease RuvC [K01159; EC 3.1.21.10]
- recG (M1L26_001200): ATP-dependent DNA helicase RecG [K03655; EC 5.6.2.4]
- dnaE (M1L26_000899): DNA polymerase III subunit alpha [K02337; EC 2.7.7.7]
- M1L26_000100: DNA polymerase III subunit beta [K02338; EC 2.7.7.7]
- dnaX (M1L26_000105): DNA polymerase III subunit gamma/tau [K02343; EC 2.7.7.7]
- holA (M1L26_000540): DNA polymerase III subunit delta [K02340; EC 2.7.7.7]
- M1L26_000495: DNA polymerase III subunit delta' [K02341; EC 2.7.7.7]
- dnaQ (M1L26_000268): DNA polymerase III subunit epsilon [K02342; EC 2.7.7.7]
- priA (M1L26_000047): primosomal protein N' [K04066; EC 5.6.2.4]

Name of this pathway: Homologous recombination - Wolbachia endosymbiont of Ostrinia scapulalis
KEGG pathway wek03440
Class: Genetic Information Processing > Replication and repair
